De Novo Triacylglycerol Biosynthesis TG(18:3(9Z,12Z,15Z)/20:5(5Z,8Z,11Z,14Z,17Z)/22:5(7Z,10Z,13Z,16Z,19Z)) (SMP0075962, PW076978)

Organism: Bos taurus
Category: Metabolic

Reactions
1. NADH + Dihydroxyacetone phosphate + Hydrogen Ion => NAD + Glycerol 3-phosphate; catalysed by Glycerol-3-phosphate dehydrogenase [NAD(+)], cytoplasmic (GPD1)
2. alpha-Linolenoyl-CoA + Glycerol 3-phosphate => Coenzyme A + LPA(18:3(9Z,12Z,15Z)/0:0); catalysed by Dihydroxyacetone phosphate acyltransferase (GNPAT)
3. Transport: LPA(18:3(9Z,12Z,15Z)/0:0) [Mitochondrial Outer Membrane] => LPA(18:3(9Z,12Z,15Z)/0:0) [Endoplasmic Reticulum Membrane]
4. Eicosapentaenoyl-CoA + LPA(18:3(9Z,12Z,15Z)/0:0) => Coenzyme A + PA(18:3(9Z,12Z,15Z)/20:5(5Z,8Z,11Z,14Z,17Z)); catalysed by 1-acyl-sn-glycerol-3-phosphate acyltransferase alpha (AGPAT1)
5. Water + PA(18:3(9Z,12Z,15Z)/20:5(5Z,8Z,11Z,14Z,17Z)) => DG(18:3(9Z,12Z,15Z)/20:5(5Z,8Z,11Z,14Z,17Z)/0:0) + Phosphate; catalysed by Lipin 1 (LPIN1)
6. Clupanodonoyl-CoA + DG(18:3(9Z,12Z,15Z)/20:5(5Z,8Z,11Z,14Z,17Z)/0:0) => Coenzyme A + TG(18:3(9Z,12Z,15Z)/20:5(5Z,8Z,11Z,14Z,17Z)/22:5(7Z,10Z,13Z,16Z,19Z)); catalysed by Diacylglycerol O-acyltransferase 1 (DGAT1)

Linked pathways
Glycolysis via Dihydroxyacetone phosphate

Proteins
Glycerol-3-phosphate dehydrogenase [NAD(+)], cytoplasmic (GPD1, Q5EA88); Dihydroxyacetone phosphate acyltransferase (GNPAT, A4IF87); Lipin 1 (LPIN1, E1BPE8); Diacylglycerol O-acyltransferase 1 (DGAT1, Q8MK44); 1-acyl-sn-glycerol-3-phosphate acyltransferase alpha (AGPAT1, Q95JH2)

Metabolites
Clupanodonoyl-CoA; Coenzyme A; DG(18:3(9Z,12Z,15Z)/20:5(5Z,8Z,11Z,14Z,17Z)/0:0); Dihydroxyacetone phosphate; Eicosapentaenoyl-CoA; Glycerol 3-phosphate; Hydrogen Ion; LPA(18:3(9Z,12Z,15Z)/0:0); NAD; NADH; PA(18:3(9Z,12Z,15Z)/20:5(5Z,8Z,11Z,14Z,17Z)); Phosphate; TG(18:3(9Z,12Z,15Z)/20:5(5Z,8Z,11Z,14Z,17Z)/22:5(7Z,10Z,13Z,16Z,19Z)); Water; alpha-Linolenoyl-CoA

Description
A triglyceride (TG, triacylglycerol, TAG, or triacylglyceride) is an ester derived from glycerol and three fatty acids. Triglycerides are the main constituents of body fat in humans and other animals, as well as vegetable fat. They are also present in the blood to enable the bidirectional transference of adipose fat and blood glucose from the liver, and are a major component of human skin oils (Wikipedia). De novo biosynthesis of triglycerides is also known as the phosphatidic acid pathway, and it is mainly associated with the liver and adipose tissue. All membrane-localized enzymes are coloured dark green in the image. First, dihydroxyacetone phosphate (or glycerone phosphate) from glycolysis is used by the cytosolic enzyme glycerol-3-phosphate dehydrogenase [NAD(+)] to synthesize sn-glycerol 3-phosphate. Second, the mitochondrial outer membrane enzyme glycerol-3-phosphate acyltransferase esterifies an acyl-group to the sn-1 position of sn-glycerol 3-phosphate to form 1-acyl-sn-glycerol 3-phosphate (lysophosphatidic acid or LPA). The next three steps are localized to the endoplasmic reticulum membrane. The enzyme 1-acyl-sn-glycerol-3-phosphate acyltransferase converts LPA into phosphatidic acid (1,2-diacyl-sn-glycerol 3-phosphate) by esterifying an acyl-group to the sn-2 position of the glycerol backbone. Next, magnesium-dependent phosphatidate phosphatase catalyzes the conversion of phosphatidic acid into diacylglycerol. Last, the enzyme diacylglycerol O-acyltransferase synthesizes triacylglycerol from diacylglycerol and a fatty acyl-CoA.